Phenylpropanoid biosynthesis in Koribacter versatilis (strain Ellin345)
Subsystem of Path2Models BMID000000140739, a genome-scale metabolic model of Koribacter versatilis (strain Ellin345). It holds 5 reactions and 7 genes.
The model assigns no subsystems; reactions are grouped by the KEGG pathway of their KEGG reaction, so a group may be only a fragment of its pathway. Arrows are two-way because the pipeline did not curate directions.

- 4-hydroxycinnamyl alcohol <-> p-hydroxyphenyl lignin in the intracellular. Donor:hydrogen-peroxide oxidoreductase (EC 1.11.1.21, 1.11.1.7), encoded by Acid345_1356.
- coniferol <-> guaiacyl lignin in the intracellular. Donor:hydrogen-peroxide oxidoreductase (EC 1.11.1.21, 1.11.1.7), encoded by Acid345_1356.
- sinapyl alcohol <-> syringal lignin in the intracellular. Donor:hydrogen-peroxide oxidoreductase (EC 1.11.1.21, 1.11.1.7), encoded by Acid345_1356.
- H2O + cis-beta-D-glucosyl-2-hydroxycinnamate <-> cis-2-coumarate + D-glucopyranose in the intracellular. beta-D-Glucosyl-2-coumarinate glucohydrolase (EC 3.2.1.21), encoded by Acid345_0530 or Acid345_2378 or Acid345_3246 or Acid345_4014 or Acid345_4061 or Acid345_4152.
- H2O + coumarin <-> H(+) + cis-2-coumarate in the intracellular. R04999, no gene assigned.